AGORA 1.03 Cellulosimicrobium cellulans J36: Valine, leucine, and isoleucine metabolism
Organism: Cellulosimicrobium cellulans J36
20 reactions and 15 genes.

1. 3-hydroxyisobutyryl-CoA hydrolase, EC 3.1.2.4
   (S)-3-Hydroxyisobutyryl-CoA + H2O → 3-hydroxy-2-methylpropanoate + CoA + H+  (cytosol)
   Genes: g.216424.CDS.226 or g.216424.CDS.226

2. 3 hydroxyisobutyrate dehydrogenase
   3-hydroxy-2-methylpropanoate + NAD+ → 2-methyl-3-oxopropanoate + H+ + NADH  (cytosol)
   Genes: g.216424.CDS.1459 or g.216424.CDS.168

3. pyruvatethiamin diphosphate acetaldehydetransferase
   H+ + pyruvate + Thiamine diphosphate → CO2 + Hydroxy ethyl Thiamin diphosphate  (cytosol)
   Genes: g.216424.CDS.3234 or ((g.216424.CDS.1852 or g.216424.CDS.576) and g.216424.CDS.603)

4. dihydroxy-acid dehydratase (2,3-dihydroxy-3-methylbutanoate), EC 4.2.1.9
   (R)-2,3-Dihydroxy-3-methylbutanoate → 3-methyl-2-oxobutanoate + H2O  (cytosol)
   Genes: g.216424.CDS.3084

5. 3-methyl-2-oxobutanoate synthase
   3-Carboxy-3-hydroxy-4-methylpentanoate + CoA + H+ ⇌ 3-methyl-2-oxobutanoate + Acetyl-CoA + H2O  (cytosol)
   Genes: g.216424.CDS.1163

6. 2-oxoisovalerate dehydrogenase (acylating; 3-methyl-2-oxobutanoate), EC 1.2.1.25
   3-methyl-2-oxobutanoate + CoA + NAD+ → CO2 + isobutyryl-CoA(4-) + NADH  (cytosol)

7. Dihydroxy-acid dehydratase (2,3-dihydroxy-3-methylpentanoate), EC 4.2.1.9
   (R)-2,3-Dihydroxy-3-methylpentanoate → 3-methyl-2-oxopentanoate + H2O  (cytosol)
   Genes: g.216424.CDS.3084

8. 2-oxoisovalerate dehydrogenase (acylating; 3-methyl-2-oxopentanoate), EC 1.2.1, 1.2.1.25
   3-methyl-2-oxopentanoate + CoA + NAD+ → 2-methylbutanoyl-CoA(4-) + CO2 + NADH  (cytosol)

9. (S)-2-methylbutanoyl-CoA:oxygen 2,3-oxidoreductase, EC 1.3.99.2
   2 2-methylbutanoyl-CoA(4-) + O2 → 2 2-methylcrotonoyl-CoA(4-) + 2 H2O  (cytosol)
   Genes: g.216424.CDS.2959

10. 3-isopropylmalate dehydrogenase (EC 1.1.1.85)
   3-Carboxy-2-hydroxy-4-methylpentanoate + NAD+ ⇌ 3-Carboxy-4-methyl-2-oxopentanoate + H+ + NADH  (cytosol)
   Genes: g.216424.CDS.1542 or g.216424.CDS.1542

11. 2-Oxo-4-methyl-3-carboxypentanoate decarboxylation, EC 1.1.1.85
   3-Carboxy-4-methyl-2-oxopentanoate + H+ → 4-methyl-2-oxopentanoate + CO2  (cytosol)
   Genes: g.216424.CDS.1542

12. Leucine Transaminase, EC 2.6.1.42, 2.6.1.6, 2.6.1.67
   2-Oxoglutarate + L-leucine ⇌ 4-methyl-2-oxopentanoate + L-glutamate(1-)  (cytosol)

13. 2-oxoisovalerate dehydrogenase (acylating; 4-methyl-2-oxopentaoate), EC 1.2.1, 1.2.1.25
   4-methyl-2-oxopentanoate + CoA + NAD+ ⇌ CO2 + Isovaleryl-CoA + NADH  (cytosol)

14. 3-Methylbutanoyl-CoA:(acceptor) 2,3-oxidoreductase
   FAD + Isovaleryl-CoA ⇌ 3-methylbut-2-enoyl-CoA(4-) + FADH2  (cytosol)
   Genes: g.216424.CDS.1647

15. Methylcrotonyl-CoA carboxylase
   3-methylbut-2-enoyl-CoA(4-) + ATP + Bicarbonate ⇌ trans-3-methylglutaconyl-CoA(5-) + ADP + H+ + phosphate  (cytosol)
   Genes: g.216424.CDS.1107

16. (S)-3-Hydroxy-3-methylglutaryl-CoA hydro-lyase
   Hydroxymethylglutaryl-CoA ⇌ trans-3-methylglutaconyl-CoA(5-) + H2O  (cytosol)
   Genes: unknown gene

17. 3-isopropylmalate dehydratase, EC 4.2.1.33
   3-Carboxy-2-hydroxy-4-methylpentanoate ⇌ 2-Isopropylmaleate + H2O  (cytosol)
   Genes: g.216424.CDS.945 or (unknown gene and g.216424.CDS.945)

18. 2-isopropylmalate hydratase, EC 4.2.1.33
   2-Isopropylmaleate + H2O ⇌ 3-Carboxy-3-hydroxy-4-methylpentanoate  (cytosol)
   Genes: g.216424.CDS.945 or (g.216424.CDS.945 and unknown gene)

19. Lipoamide synthase
   S-Acetyldihydrolipoamide + Thiamine diphosphate → Hydroxy ethyl Thiamin diphosphate + lipoamide  (cytosol)
   Genes: g.216424.CDS.3234 or ((g.216424.CDS.576 or g.216424.CDS.1852) and g.216424.CDS.603)

20. 2-Methylacetyl-CoA thiolase, EC 2.3.1.16, 2.3.1.9
   2-methylacetoacetyl-CoA(4-) + CoA → Acetyl-CoA + Propanoyl-CoA  (cytosol)
   Genes: g.216424.CDS.3097

Genes: g.216424.CDS.226, g.216424.CDS.1163, g.216424.CDS.3234, g.216424.CDS.1852, g.216424.CDS.576, g.216424.CDS.603, g.216424.CDS.2959, g.216424.CDS.1647, g.216424.CDS.3084, g.216424.CDS.1459, g.216424.CDS.168, g.216424.CDS.1542, g.216424.CDS.945, g.216424.CDS.3097, g.216424.CDS.1107